OptFlux repository model iPC815: Transport (part 2 of 3)
Organism: an organism that the file does not name
533 reactions and 134 genes.

187. L-cysteine export via facilitated transport (CYStpp)
   L-Cysteine [cytosol] → L-Cysteine [periplasm]
   Genes: YPO0181

188. L-cysteine export via ABC system (cytoplasm to periplasm) (CYSabc2pp), EC 3.6.3.21
   ATP [cytosol] + L-Cysteine [cytosol] + H2O [cytosol] → ADP [cytosol] + H+ [cytosol] + Phosphate [cytosol] + L-Cysteine [periplasm]

189. D-carnitine transport via ABC system (periplasm) (CRNDabcpp)
   ATP [cytosol] + D-Carnitine [periplasm] + H2O [cytosol] → ADP [cytosol] + H+ [cytosol] + Phosphate [cytosol] + D-Carnitine [cytosol]
   Genes: (YPO2647 and YPO2646) and YPO2645

190. D-glucuronat transport via diffusion (extracellular to periplasm) (GLCURtex)
   D-Glucuronate [extracellular] ⇌ D-Glucuronate [periplasm]
   Genes: YPO1222

191. D-glucuronate transport via proton symport; reversible (periplasm) (GLCURt2rpp)
   D-Glucuronate [periplasm] + H+ [periplasm] ⇌ H+ [cytosol] + D-Glucuronate [cytosol]
   Genes: YPO0577

192. L-carnitine transport via diffusion (extracellular to periplasm) (CRNtex)
   L-Carnitine [extracellular] ⇌ L-Carnitine [periplasm]
   Genes: YPO1222

193. L-carnitine outward transport (H+ antiport) (CRNt2rpp)
   L-Carnitine [periplasm] + H+ [periplasm] ⇌ H+ [cytosol] + L-Carnitine [cytosol]
   Genes: YPO0465

194. L-carnitine transport via ABC system (periplasm) (CRNabcpp)
   ATP [cytosol] + L-Carnitine [periplasm] + H2O [cytosol] → ADP [cytosol] + H+ [cytosol] + Phosphate [cytosol] + L-Carnitine [cytosol]
   Genes: (YPO2647 and YPO2646) and YPO2645

195. dGMP transport via diffusion (extracellular to periplasm) (DGMPtex)
   dGMP [extracellular] ⇌ dGMP [periplasm]
   Genes: YPO1222

196. phosphatidate transport via ABC system (n-C12:0; periplasm) (PA120abcpp)
   ATP [cytosol] + H2O [cytosol] + 1;2-didodecanoyl-sn-glycerol 3-phosphate [cytosol] → ADP [cytosol] + 1;2-didodecanoyl-sn-glycerol 3-phosphate [periplasm] + H+ [cytosol] + Phosphate [cytosol]
   Genes: YPO1395

197. isethionate transport via diffusion (extracellular to periplasm) (ISETACtex)
   Isethionic acid [extracellular] ⇌ Isethionic acid [periplasm]
   Genes: YPO1222

198. isethionate transport via ABC system (periplasm) (ISETACabcpp)
   ATP [cytosol] + H2O [cytosol] + Isethionic acid [periplasm] → ADP [cytosol] + H+ [cytosol] + Isethionic acid [cytosol] + Phosphate [cytosol]
   Genes: (YPO3624 and YPO3627) and YPO3626

199. uracil transport via diffusion (extracellular to periplasm) (URAtex)
   Uracil [extracellular] ⇌ Uracil [periplasm]
   Genes: YPO1222

200. uracil transport in via proton symport; reversible (periplasm) (URAt2rpp)
   Uracil [periplasm] + H+ [periplasm] ⇌ Uracil [cytosol] + H+ [cytosol]

201. uracil transport in via proton symport (periplasm) (URAt2pp)
   Uracil [periplasm] + H+ [periplasm] → Uracil [cytosol] + H+ [cytosol]

202. 2-Acyl-sn-glycero-3-phosphatidate (n-C18:0) transporter via facilitated diffusion (periplasm) (2AGPA180tipp)
   2-octadecanoyl-sn-glycerol 3-phosphate [periplasm] → 2-octadecanoyl-sn-glycerol 3-phosphate [cytosol]
   Genes: YPO0792

203. XMP transport via diffusion (extracellular to periplasm) (XMPtex)
   Xanthosine 5-phosphate [extracellular] ⇌ Xanthosine 5-phosphate [periplasm]
   Genes: YPO1222

204. putrescine transport via diffusion (extracellular to periplasm) (PTRCtex)
   Putrescine [extracellular] ⇌ Putrescine [periplasm]
   Genes: YPO1222

205. putrescine transport via ABC system (periplasm) (PTRCabcpp), EC 3.6.3.31
   ATP [cytosol] + Putrescine [periplasm] + H2O [cytosol] → ADP [cytosol] + H+ [cytosol] + Phosphate [cytosol] + Putrescine [cytosol]
   Genes: (((YPO1331 and YPO1332) and YPO1333) and YPO1334) or YPO2846

206. Glycerol-3-phosphate transport via diffusion (extracellular to periplasm) (GLYC3Ptex)
   Glycerol 3-phosphate [extracellular] ⇌ Glycerol 3-phosphate [periplasm]
   Genes: YPO1222

207. sn-Glycerol 3-phosphate transport via ABC system (periplasm) (GLYC3Pabcpp), EC 3.6.3.20
   ATP [cytosol] + H2O [cytosol] + Glycerol 3-phosphate [periplasm] → ADP [cytosol] + H+ [cytosol] + Glycerol 3-phosphate [cytosol] + Phosphate [cytosol]
   Genes: ((YPO3795 and YPO3796) and YPO3793) and YPO3794

208. L-rhamnose transport via diffusion (extracellular to periplasm) (RMNtex)
   L-Rhamnose [extracellular] ⇌ L-Rhamnose [periplasm]
   Genes: YPO1222

209. L-rhamnose transport via proton symport (periplasm) (RMNtpp)
   L-Rhamnose [periplasm] + H+ [periplasm] → H+ [cytosol] + L-Rhamnose [cytosol]
   Genes: YPO0334

210. Dimethyl sulfide transport via diffusion (extracellular to periplasm) (DMStex)
   Dimethyl sulfide [extracellular] ⇌ Dimethyl sulfide [periplasm]
   Genes: YPO1222

211. D-lactate transport via diffusion (extracellular to periplasm) (D__LACtex)
   D-Lactate [extracellular] ⇌ D-Lactate [periplasm]
   Genes: YPO1222

212. D-lactate transport via proton symport (periplasm) (D__LACt2pp)
   D-Lactate [periplasm] + H+ [periplasm] ⇌ H+ [cytosol] + D-Lactate [cytosol]

213. D-serine transport via diffusion (extracellular to periplasm) (DSERtex)
   D-Serine [extracellular] ⇌ D-Serine [periplasm]
   Genes: YPO1222

214. D-serine transport in via proton symport (periplasm) (DSERt2pp)
   D-Serine [periplasm] + H+ [periplasm] → H+ [cytosol] + D-Serine [cytosol]
   Genes: YPO3854

215. phosphatidylglycerol transport via ABC system (n-C14:1; periplasm) (PG141abcpp)
   ATP [cytosol] + Phosphatidylglycerol (ditetradec-7-enoyl; n-C14:1) [cytosol] + H2O [cytosol] → ADP [cytosol] + H+ [cytosol] + Phosphate [cytosol] + Phosphatidylglycerol (ditetradec-7-enoyl; n-C14:1) [periplasm]
   Genes: YPO1395

216. phopho-L-tyrosine transport via diffusion (extracellular to periplasm) (TYRPtex)
   Phosphotyrosine [extracellular] ⇌ Phosphotyrosine [periplasm]
   Genes: YPO1222

217. Octadecanoate transport via facilitated irreversible diffusion (extracellular to periplasm) (OCDCAtexi)
   octadecanoate (n-C18:0) [extracellular] → octadecanoate (n-C18:0) [periplasm]
   Genes: YPO2744

218. phosphatidylglycerol transport via ABC system (n-C16:0; periplasm) (PG160abcpp)
   ATP [cytosol] + H2O [cytosol] + Phosphatidylglycerol (dihexadecanoyl; n-C16:0) [cytosol] → ADP [cytosol] + H+ [cytosol] + Phosphate [cytosol] + Phosphatidylglycerol (dihexadecanoyl; n-C16:0) [periplasm]
   Genes: YPO1395

219. beta-alanine transport via diffusion (extracellular to periplasm) (BALAtex)
   beta-Alanine [extracellular] ⇌ beta-Alanine [periplasm]
   Genes: YPO1222

220. beta-alanine transport in via proton symport (periplasm) (BALAt2pp)
   H+ [periplasm] + beta-Alanine [periplasm] → H+ [cytosol] + beta-Alanine [cytosol]
   Genes: YPO3854

221. xanthine transport via diffusion (extracellular to periplasm) (XANtex)
   Xanthine [extracellular] ⇌ Xanthine [periplasm]
   Genes: YPO1222

222. xanthine reversible transport (periplasm) (XANtpp)
   Xanthine [periplasm] ⇌ Xanthine [cytosol]

223. copper (Cu+1) transport via diffusion (extracellular to periplasm) (CUtex)
   Cu+ [extracellular] ⇌ Cu+ [periplasm]
   Genes: YPO1222

224. D-glucosamine 6-phosphate transport via diffusion (extracellular to periplasm) (GAMAN6Ptex)
   D-Glucosamine 6-phosphate [extracellular] ⇌ D-Glucosamine 6-phosphate [periplasm]
   Genes: YPO1222

225. D-Glucosamine 6-phosphate transport via phosphate antiport (periplasm) (GAM6Pt6_2pp)
   D-Glucosamine 6-phosphate [periplasm] + 2 Phosphate [cytosol] → 2 Phosphate [periplasm] + D-Glucosamine 6-phosphate [cytosol]

226. deoxyadenosine transport via diffusion (extracellular to periplasm) (DADNtex)
   Deoxyadenosine [extracellular] ⇌ Deoxyadenosine [periplasm]

227. deoxyadenosine transport in via proton symport (periplasm) (DADNt2pp)
   Deoxyadenosine [periplasm] + H+ [periplasm] → H+ [cytosol] + Deoxyadenosine [cytosol]
   Genes: YPO2983

228. 3-phenylpropionate transport via diffusion (extracellular to periplasm) (PPPNtex)
   Phenylpropanoate [extracellular] ⇌ Phenylpropanoate [periplasm]
   Genes: YPO1222

229. 3-phenylpropionate transport via proton symport; reversible (periplasm) (PPPNt2rpp)
   Phenylpropanoate [periplasm] + H+ [periplasm] ⇌ H+ [cytosol] + Phenylpropanoate [cytosol]
   Genes: YPO2904

230. 23cUMP transport via diffusion (extracellular to periplasm) (23CUMPtex)
   2;3-Cyclic UMP [extracellular] ⇌ 2;3-Cyclic UMP [periplasm]
   Genes: YPO1222

231. Cyanate transport via diffusion (extracellular to periplasm) (CYNTtex)
   Cyanate [extracellular] ⇌ Cyanate [periplasm]
   Genes: YPO1222

232. Cyanate transport via proton symport (periplasm) (CYNTt2pp)
   Cyanate [periplasm] + H+ [periplasm] → H+ [cytosol] + Cyanate [cytosol]

233. 3GMP transport via diffusion (extracellular to periplasm) (3GMPtex)
   3-GMP [extracellular] ⇌ 3-GMP [periplasm]
   Genes: YPO1222

234. phosphatidylethanolamine transport via ABC system (n-C16:1; periplasm) (PE161abcpp)
   ATP [cytosol] + H2O [cytosol] + phosphatidylethanolamine (dihexadec-9enoyl; n-C16:1) [cytosol] → ADP [cytosol] + H+ [cytosol] + phosphatidylethanolamine (dihexadec-9enoyl; n-C16:1) [periplasm] + Phosphate [cytosol]
   Genes: YPO1395

235. Hexadecanoate transport via facilitated irreversible diffusion (extracellular to periplasm) (HDCAtexi)
   Hexadecanoate (n-C16:0) [extracellular] → Hexadecanoate (n-C16:0) [periplasm]
   Genes: YPO2744

236. tungstate transport via diffusion (extracellular to periplasm) (TUNGStex)
   tungstate [extracellular] ⇌ tungstate [periplasm]
   Genes: YPO1222

237. iron (III) transport via diffusion (extracellular to periplasm) (FE3tex)
   Fe3+ [extracellular] ⇌ Fe3+ [periplasm]
   Genes: YPO1222

238. phosphatidylglycerol transport via ABC system (n-C18:0; periplasm) (PG180abcpp)
   ATP [cytosol] + Phosphatidylglycerol (dioctadecanoyl; n-C18:0) [cytosol] + H2O [cytosol] → ADP [cytosol] + H+ [cytosol] + Phosphate [cytosol] + Phosphatidylglycerol (dioctadecanoyl; n-C18:0) [periplasm]
   Genes: YPO1395

239. formaldehyde transport via diffusion (extracellular to periplasm) (FALDtex)
   Formaldehyde [extracellular] ⇌ Formaldehyde [periplasm]
   Genes: YPO1222

240. formaldehyde transport via diffusion (periplasm) (FALDtpp)
   Formaldehyde [periplasm] ⇌ Formaldehyde [cytosol]

241. glutathione export via ABC system (cytoplasm to periplasm) (GTHRDabc2pp)
   ATP [cytosol] + (reduced) Glutathione [cytosol] + H2O [cytosol] → ADP [cytosol] + H+ [cytosol] + (reduced) Glutathione [periplasm] + Phosphate [cytosol]
   Genes: YPO3144

242. glutathione transport via diffusion (extracellular to periplasm) (GTHRDtex)
   (reduced) Glutathione [extracellular] ⇌ (reduced) Glutathione [periplasm]
   Genes: YPO1222

243. Dihydroxyacetone transport via diffusion (extracellular to periplasm) (DHAtex)
   Dihydroxyacetone [extracellular] ⇌ Dihydroxyacetone [periplasm]
   Genes: YPO1222

244. Dihydroxyacetone transport via facilitated diffusion (periplasm) (DHAtpp)
   Dihydroxyacetone [periplasm] ⇌ Dihydroxyacetone [cytosol]

245. acetaldehyde transport via diffusion (extracellular to periplasm) (ACALDtex)
   acetaldehyde [extracellular] ⇌ acetaldehyde [periplasm]
   Genes: YPO1222

246. acetaldehyde reversible transport (periplasm) (ACALDtpp)
   acetaldehyde [periplasm] ⇌ acetaldehyde [cytosol]

247. D-galactose transport via diffusion (extracellular to periplasm) (GALtex)
   D-Galactose [extracellular] ⇌ D-Galactose [periplasm]
   Genes: YPO1222

248. D-galactose transport via ABC system (periplasm) (GALabcpp), EC 3.6.3.17
   ATP [cytosol] + H2O [cytosol] + D-Galactose [periplasm] → ADP [cytosol] + H+ [cytosol] + Phosphate [cytosol] + D-Galactose [cytosol]
   Genes: (YPO1508 and YPO1507) and YPO1509

249. D-galactose transport in via proton symport (periplasm) (GALt2pp)
   H+ [periplasm] + D-Galactose [periplasm] → H+ [cytosol] + D-Galactose [cytosol]

250. adenine transport via diffusion (extracellular to periplasm) (ADEtex)
   Adenine [extracellular] ⇌ Adenine [periplasm]
   Genes: YPO1222

251. adenine transport via proton symport (reversible) (periplasm) (ADEt2rpp)
   Adenine [periplasm] + H+ [periplasm] ⇌ H+ [cytosol] + Adenine [cytosol]

252. L-idonate transport via diffusion (extracellular to periplasm) (IDONtex)
   L-Idonate [extracellular] ⇌ L-Idonate [periplasm]
   Genes: YPO1222

253. L-idonate transport via proton symport; reversible (periplasm) (IDONt2rpp), EC 3.6.3
   L-Idonate [periplasm] + H+ [periplasm] ⇌ H+ [cytosol] + L-Idonate [cytosol]

254. D-fructose transport via diffusion (extracellular to periplasm) (FRUtex)
   D-Fructose [extracellular] ⇌ D-Fructose [periplasm]
   Genes: YPO1222

255. Fructose transport via PEP:Pyr PTS (f6p generating) (periplasm) (FRUpts2pp)
   Phosphoenolpyruvate [cytosol] + D-Fructose [periplasm] → D-Fructose 6-phosphate [cytosol] + pyruvate [cytosol]
   Genes: ((YPO1758 and YPO1757) and YPO1756) and YPO2993

256. D-fructose transport via PEP:Pyr PTS (periplasm) (FRUptspp)
   Phosphoenolpyruvate [cytosol] + D-Fructose [periplasm] → D-Fructose 1-phosphate [cytosol] + pyruvate [cytosol]
   Genes: (YPO1300 and YPO1298) and YPO2993

257. trehalose transport via diffusion (extracellular to periplasm) (TREtex)
   Trehalose [extracellular] ⇌ Trehalose [periplasm]
   Genes: YPO1222

258. trehalose transport via PEP:Pyr PTS (periplasm) (TREptspp), EC 2.7.1.69
   Phosphoenolpyruvate [cytosol] + Trehalose [periplasm] → alpha;alpha-Trehalose 6-phosphate [cytosol] + pyruvate [cytosol]
   Genes: (YPO2995 and YPO2993) and YPO3697

259. 2-Acyl-sn-glycero-3-phosphoethanolamine (n-C14:0) transporter via facilitated diffusion (periplasm) (2AGPE140tipp)
   2-Acyl-sn-glycero-3-phosphoethanolamine (n-C14:0) [periplasm] → 2-Acyl-sn-glycero-3-phosphoethanolamine (n-C14:0) [cytosol]
   Genes: YPO0792

260. guanosine transport via diffusion (extracellular to periplasm) (GSNtex)
   Guanosine [extracellular] ⇌ Guanosine [periplasm]
   Genes: YPO1222

261. guanosine transport in via proton symport (periplasm) (GSNt2pp)
   Guanosine [periplasm] + H+ [periplasm] → H+ [cytosol] + Guanosine [cytosol]

262. Thiamine transport via diffusion (extracellular to periplasm) (THMtex)
   Thiamin [extracellular] ⇌ Thiamin [periplasm]
   Genes: YPO1222

263. thiamine transport via ABC system (periplasm) (THMabcpp)
   ATP [cytosol] + H2O [cytosol] + Thiamin [periplasm] → ADP [cytosol] + H+ [cytosol] + Phosphate [cytosol] + Thiamin [cytosol]
   Genes: (YPO0522 and YPO0521) and YPO0520

264. L-Cysteinylglycine transport via diffusion (extracellular to periplasm) (CGLYtex)
   Cys-Gly [extracellular] ⇌ Cys-Gly [periplasm]
   Genes: YPO1222

265. L-Cysteinylglycine (Cys-Gly) transport via ABC system (periplasm) (CGLYabcpp)
   ATP [cytosol] + Cys-Gly [periplasm] + H2O [cytosol] → ADP [cytosol] + H+ [cytosol] + Cys-Gly [cytosol] + Phosphate [cytosol]
   Genes: (((YPO4003 and YPO4002) and YPO4001) and YPO4000) and YPO3999

266. L-arabinose transport via diffusion (extracellular to periplasm) (ARBtex)
   L-Arabinose [extracellular] ⇌ L-Arabinose [periplasm]
   Genes: YPO1222

267. L-arabinose transport via ABC system (periplasm) (ARBabcpp), EC 3.6.3.17
   ATP [cytosol] + L-Arabinose [periplasm] + H2O [cytosol] → ADP [cytosol] + H+ [cytosol] + Phosphate [cytosol] + L-Arabinose [cytosol]
   Genes: (YPO2255 and YPO2256) and YPO2257

268. LalaDgluMdapDala (pentapeptide) transport via diffusion (extracellular to periplasm) (4PEPTtex)
   L-alanine-D-glutamate-meso-2;6-diaminoheptanedioate-D-alanine [extracellular] ⇌ L-alanine-D-glutamate-meso-2;6-diaminoheptanedioate-D-alanine [periplasm]
   Genes: YPO1222

269. L-xylulose transport via diffusion (extracellular to periplasm) (XYLUtex)
   L-Xylulose [extracellular] ⇌ L-Xylulose [periplasm]
   Genes: YPO1222

270. L-xylulose transport in via proton symport (periplasm) (XYLUt2pp)
   L-Xylulose [periplasm] + H+ [periplasm] → L-Xylulose [cytosol] + H+ [cytosol]

271. 2-Acyl-sn-glycero-3-phosphoethanolamine (n-C18:1) transporter via facilitated diffusion (periplasm) (2AGPE181tipp)
   2-Acyl-sn-glycero-3-phosphoethanolamine (n-C18:1) [periplasm] → 2-Acyl-sn-glycero-3-phosphoethanolamine (n-C18:1) [cytosol]
   Genes: YPO0792

272. Glycine transport via diffusion (extracellular to periplasm) (GLYtex)
   Glycine [extracellular] ⇌ Glycine [periplasm]
   Genes: YPO1222

273. glycine transport in via proton symport (periplasm) (GLYt2pp)
   Glycine [periplasm] + H+ [periplasm] → Glycine [cytosol] + H+ [cytosol]
   Genes: YPO2494 or YPO3854

274. phosphatidate transport via ABC system (n-C14:0; periplasm) (PA140abcpp)
   ATP [cytosol] + 1;2-ditetradecanoyl-sn-glycerol 3-phosphate [cytosol] + H2O [cytosol] → ADP [cytosol] + H+ [cytosol] + 1;2-ditetradecanoyl-sn-glycerol 3-phosphate [periplasm] + Phosphate [cytosol]
   Genes: YPO1395

275. propionate transport via diffusion (PPAtex)
   Propionate (n-C3:0) [extracellular] ⇌ Propionate (n-C3:0) [periplasm]
   Genes: YPO1222

276. Na+/Propionate symporter (periplasm) (PPAt4pp)
   Sodium [periplasm] + Propionate (n-C3:0) [periplasm] → Sodium [cytosol] + Propionate (n-C3:0) [cytosol]

277. NMN transport via diffusion (extracellular to periplasm) (NMNtex)
   NMN [extracellular] ⇌ NMN [periplasm]
   Genes: YPO1222

278. NMN permease (periplasm) (NMNPtpp)
   NMN [periplasm] → NMN [cytosol]
   Genes: YPO1128

279. UDP-N-acetyl-D-glucosamine transport via diffusion (extracellular to periplasm) (UACGAMtex)
   UDP-N-acetyl-D-glucosamine [extracellular] ⇌ UDP-N-acetyl-D-glucosamine [periplasm]
   Genes: YPO1222

280. deoxyinosine transport via diffusion (extracellular to periplasm) (DINStex)
   Deoxyinosine [extracellular] ⇌ Deoxyinosine [periplasm]
   Genes: YPO1222

281. deoxyinosine transport in via proton symport (periplasm) (DINSt2pp)
   Deoxyinosine [periplasm] + H+ [periplasm] → H+ [cytosol] + Deoxyinosine [cytosol]

282. 2-Acyl-sn-glycero-3-phosphoglycerol (n-C14:1) transporter via facilitated diffusion (periplasm) (2AGPG141tipp)
   2-Acyl-sn-glycero-3-phosphoglycerol (n-C14:1) [periplasm] → 2-Acyl-sn-glycero-3-phosphoglycerol (n-C14:1) [cytosol]
   Genes: YPO0792

283. citrate transport via diffusion (extracellular to periplasm) (CITtex)
   Citrate [extracellular] ⇌ Citrate [periplasm]
   Genes: YPO1222

284. Octadecenoate (n-C18:1) transport via facilitated irreversible diffusion (extracellular to periplasm) (OCDCEAtexi)
   octadecenoate (n-C18:1) [extracellular] → octadecenoate (n-C18:1) [periplasm]
   Genes: YPO2744

285. D-mannose transport via diffusion (extracellular to periplasm) (MANtex)
   D-Mannose [extracellular] ⇌ D-Mannose [periplasm]
   Genes: YPO1222

286. D-mannose transport via PEP:Pyr PTS (periplasm) (MANptspp)
   D-Mannose [periplasm] + Phosphoenolpyruvate [cytosol] → D-Mannose 6-phosphate [cytosol] + pyruvate [cytosol]
   Genes: ((YPO1758 and YPO1757) and YPO1756) and YPO2993

287. Fe-enterobactin transport via ton system (extracellular) (FEENTERtonex)
   Fe-enterobactin [extracellular] + H+ [periplasm] → H+ [cytosol] + Fe-enterobactin [periplasm]
   Genes: (YPO2193 and YPO0683) and YPO0682

288. Tetradecenoate transport via facilitated irreversible diffusion (extracellular to periplasm) (TTDCEAtexi)
   tetradecenoate (n-C14:1) [extracellular] → tetradecenoate (n-C14:1) [periplasm]
   Genes: YPO2744

289. 2-Acyl-sn-glycero-3-phosphatidate (n-C18:1) transporter via facilitated diffusion (periplasm) (2AGPA181tipp)
   2-octadec-11-enoyl-sn-glycerol 3-phosphate [periplasm] → 2-octadec-11-enoyl-sn-glycerol 3-phosphate [cytosol]
   Genes: YPO0792

290. pyruvate transport via diffusion (extracellular to periplasm) (PYRtex)
   pyruvate [extracellular] ⇌ pyruvate [periplasm]
   Genes: YPO1222

291. glycero-3-phosphocholine transport via diffusion (extracellular to periplasm) (G3PCtex)
   sn-Glycero-3-phosphocholine [extracellular] ⇌ sn-Glycero-3-phosphocholine [periplasm]
   Genes: YPO1222

292. sn-glycerol-3-phosphocholine transport via ABC system (periplasm) (G3PCabcpp)
   sn-Glycero-3-phosphocholine [periplasm] + ATP [cytosol] + H2O [cytosol] → ADP [cytosol] + H+ [cytosol] + sn-Glycero-3-phosphocholine [cytosol] + Phosphate [cytosol]
   Genes: ((YPO3795 and YPO3796) and YPO3793) and YPO3794

293. nitrite transport via diffusion (extracellular to periplasm) (NO2tex)
   Nitrite [extracellular] ⇌ Nitrite [periplasm]
   Genes: YPO1222

294. iron (II) transport via diffusion (extracellular to periplasm) (FE2tex)
   Fe2+ [extracellular] ⇌ Fe2+ [periplasm]
   Genes: YPO1222

295. L-histidine transport via diffusion (extracellular to periplasm) (HIStex)
   L-Histidine [extracellular] ⇌ L-Histidine [periplasm]
   Genes: YPO1222

296. L-histidine transport via ABC system (periplasm) (HISabcpp), EC 3.6.3.21
   ATP [cytosol] + L-Histidine [periplasm] + H2O [cytosol] → ADP [cytosol] + H+ [cytosol] + Phosphate [cytosol] + L-Histidine [cytosol]
   Genes: ((YPO2774 and YPO2776) and YPO2777) and YPO2775

297. nitrious oxide transport via diffusion (extracellular to periplasm) (N2Otex)
   Nitrous oxide [extracellular] ⇌ Nitrous oxide [periplasm]
   Genes: YPO1222

298. L-aspartate transport via diffusion (extracellular to periplasm) (ASPtex)
   L-Aspartate [extracellular] ⇌ L-Aspartate [periplasm]
   Genes: YPO1222

299. L-aspartate transport via ABC system (periplasm) (ASPabcpp), EC 3.6.3.21
   ATP [cytosol] + H2O [cytosol] + L-Aspartate [periplasm] → ADP [cytosol] + H+ [cytosol] + Phosphate [cytosol] + L-Aspartate [cytosol]
   Genes: ((YPO2615 and YPO2614) and YPO2613) and YPO2612

300. L-asparate transport via proton symport (3 H) (periplasm) (ASPt2_3pp)
   3 H+ [periplasm] + L-Aspartate [periplasm] → 3 H+ [cytosol] + L-Aspartate [cytosol]
   Genes: YPO0347

301. L-aspartate transport in via proton symport (periplasm) (ASPt2pp)
   H+ [periplasm] + L-Aspartate [periplasm] → H+ [cytosol] + L-Aspartate [cytosol]
   Genes: YPO0254

302. Aspartate transport via proton symport (2 H) (periplasm) (ASPt2_2pp)
   2 H+ [periplasm] + L-Aspartate [periplasm] → 2 H+ [cytosol] + L-Aspartate [cytosol]
   Genes: YPO3992

303. Pantothenate transport via diffusion (extracellular to periplasm) (PNTOtex)
   (R)-Pantothenate [extracellular] ⇌ (R)-Pantothenate [periplasm]
   Genes: YPO1222

304. Pantothenate sodium symporter (periplasm) (PNTOt4pp)
   (R)-Pantothenate [periplasm] + Sodium [periplasm] → Sodium [cytosol] + (R)-Pantothenate [cytosol]
   Genes: YPO3657

305. Indole transport via diffusion (extracellular to periplasm) (INDOLEtex)
   Indole [extracellular] ⇌ Indole [periplasm]
   Genes: YPO1222

306. 3-(3-hydroxyphenyl)propionate transport via diffusion (extracellular to periplasm) (HPPPNtex)
   3-(3-hydroxy-phenyl)propionate [extracellular] ⇌ 3-(3-hydroxy-phenyl)propionate [periplasm]
   Genes: YPO1222

307. 3-(3-hydroxyphenyl)propionate transport via proton symport; reversible (periplasm) (HPPPNt2rpp)
   3-(3-hydroxy-phenyl)propionate [periplasm] + H+ [periplasm] ⇌ H+ [cytosol] + 3-(3-hydroxy-phenyl)propionate [cytosol]

308. D-alanyl-D-alanine (DalaDala) transport via diffusion (extracellular to periplasm) (ALAALAtex)
   D-Alanyl-D-alanine [extracellular] ⇌ D-Alanyl-D-alanine [periplasm]
   Genes: YPO1222

309. D-alanyl-D-alanine (DalaDala) transport via ABC system (periplasm) (ALAALAabcpp)
   ATP [cytosol] + D-Alanyl-D-alanine [periplasm] + H2O [cytosol] → ADP [cytosol] + H+ [cytosol] + D-Alanyl-D-alanine [cytosol] + Phosphate [cytosol]
   Genes: (((YPO4003 and YPO4002) and YPO4001) and YPO4000) and YPO3999

310. glycerophoglycerol transport via diffusion (extracellular to periplasm) (G3PGtex)
   Glycerophosphoglycerol [extracellular] ⇌ Glycerophosphoglycerol [periplasm]
   Genes: YPO1222

311. sn-glycerol-3-phosphoglycerol transport via ABC system (periplasm) (G3PGabcpp)
   ATP [cytosol] + H2O [cytosol] + Glycerophosphoglycerol [periplasm] → ADP [cytosol] + H+ [cytosol] + Phosphate [cytosol] + Glycerophosphoglycerol [cytosol]
   Genes: ((YPO3795 and YPO3796) and YPO3793) and YPO3794

312. L-homoserineserine efflux via proton symport (HOMt2pp)
   L-Homoserine [cytosol] + H+ [periplasm] → H+ [cytosol] + L-Homoserine [periplasm]
   Genes: YPO3831

313. L-homoserine transport via diffusion (extracellular to periplasm) (HOMtex)
   L-Homoserine [extracellular] ⇌ L-Homoserine [periplasm]
   Genes: YPO1222

314. nickel transport via diffusion (extracellular to periplasm) (NI2tex)
   nickel [extracellular] ⇌ nickel [periplasm]
   Genes: YPO1222

315. L-Prolinylglycine transport via diffusion (extracellular to periplasm) (PROGLYtex)
   L-Prolinylglycine [extracellular] ⇌ L-Prolinylglycine [periplasm]
   Genes: YPO1222

316. L-Prolinylglycine (Pro-Gly) transport via ABC system (periplasm) (PROGLYabcpp)
   ATP [cytosol] + L-Prolinylglycine [periplasm] + H2O [cytosol] → ADP [cytosol] + H+ [cytosol] + L-Prolinylglycine [cytosol] + Phosphate [cytosol]
   Genes: (((YPO4003 and YPO4002) and YPO4001) and YPO4000) and YPO3999

317. D-Malate transport via diffusion (extracellular to periplasm) (MALDtex)
   D-Malate [extracellular] ⇌ D-Malate [periplasm]
   Genes: YPO1222

318. D-Malate transport via proton symport (2 H) (periplasm) (MALDt2_2pp)
   D-Malate [periplasm] + 2 H+ [periplasm] → 2 H+ [cytosol] + D-Malate [cytosol]
   Genes: YPO3992

319. Cyanide transport via diffusion (extracellular to periplasm) (CYANtex)
   Hydrogen cyanide [extracellular] ⇌ Hydrogen cyanide [periplasm]
   Genes: YPO1222

320. D-sorbitol transport via diffusion (extracellular to periplasm) (SBTtex)
   D-Sorbitol [extracellular] ⇌ D-Sorbitol [periplasm]
   Genes: YPO1222

321. D-sorbitol transport via PEP:Pyr PTS (periplasm) (SBTptspp)
   Phosphoenolpyruvate [cytosol] + D-Sorbitol [periplasm] → D-Sorbitol 6-phosphate [cytosol] + pyruvate [cytosol]

322. sulfite transport via diffusion (extracellular to periplasm) (SO3tex)
   Sulfite [extracellular] ⇌ Sulfite [periplasm]
   Genes: YPO1222

323. dCMP transport via diffusion (extracellular to periplasm) (DCMPtex)
   dCMP [extracellular] ⇌ dCMP [periplasm]
   Genes: YPO1222

324. phosphatidate transport via ABC system (n-C18:0; periplasm) (PA180abcpp)
   ATP [cytosol] + 1;2-dioctadecanoyl-sn-glycerol 3-phosphate [cytosol] + H2O [cytosol] → ADP [cytosol] + H+ [cytosol] + Phosphate [cytosol] + 1;2-dioctadecanoyl-sn-glycerol 3-phosphate [periplasm]
   Genes: YPO1395

325. 23cGMP transport via diffusion (extracellular to periplasm) (23CGMPtex)
   2;3-Cyclic GMP [extracellular] ⇌ 2;3-Cyclic GMP [periplasm]
   Genes: YPO1222

326. Decanoate transport via diffusion (extracellular to periplasm) (DCAtex)
   Decanoate (n-C10:0) [extracellular] ⇌ Decanoate (n-C10:0) [periplasm]
   Genes: YPO1222

327. Acetate transport via diffusion (extracellular to periplasm) (ACtex)
   Acetate [extracellular] ⇌ Acetate [periplasm]
   Genes: YPO1222

328. acetate reversible transport via proton symport (periplasm) (ACt2rpp)
   Acetate [periplasm] + H+ [periplasm] ⇌ H+ [cytosol] + Acetate [cytosol]

329. Na+/Acetate symport (periplasm) (ACt4pp)
   Acetate [periplasm] + Sodium [periplasm] → Sodium [cytosol] + Acetate [cytosol]
   Genes: YPO0251

330. deoxycytidine transport via diffusion (extracellular to periplasm) (DCYTtex)
   Deoxycytidine [extracellular] ⇌ Deoxycytidine [periplasm]

331. deoxycytidine transport in via proton symport (periplasm) (DCYTt2pp)
   Deoxycytidine [periplasm] + H+ [periplasm] → H+ [cytosol] + Deoxycytidine [cytosol]
   Genes: YPO2983

332. crotonobetaine transport via ABC system (periplasm) (CTBTabcpp)
   ATP [cytosol] + crotonobetaine [periplasm] + H2O [cytosol] → ADP [cytosol] + H+ [cytosol] + Phosphate [cytosol] + crotonobetaine [cytosol]
   Genes: (YPO2647 and YPO2646) and YPO2645

333. O-Acetyl-L-serine transport via diffusion (extracellular to periplasm) (ACSERtex)
   O-Acetyl-L-serine [extracellular] ⇌ O-Acetyl-L-serine [periplasm]
   Genes: YPO1222

334. thiosulfate transport via diffusion (extracellular to periplasm) (TSULtex)
   Thiosulfate [extracellular] ⇌ Thiosulfate [periplasm]
   Genes: YPO1222

335. Thiocyanate transport via diffusion (extracellular to periplasm) (TCYNTtex)
   Thiocyanate [extracellular] ⇌ Thiocyanate [periplasm]
   Genes: YPO1222

336. dUMP transport via diffusion (extracellular to periplasm) (DUMPtex)
   dUMP [extracellular] ⇌ dUMP [periplasm]
   Genes: YPO1222

337. S-methyl-L-methionine transport via diffusion (extracellular to periplasm) (MMETtex)
   S-Methyl-L-methionine [extracellular] ⇌ S-Methyl-L-methionine [periplasm]
   Genes: YPO1222

338. S-methylmethionine permease (periplasm) (MMETt2pp)
   S-Methyl-L-methionine [periplasm] + H+ [periplasm] → H+ [cytosol] + S-Methyl-L-methionine [cytosol]

339. ferroxamine transport via ton system (extracellular) (FEOXAMtonex)
   ferroxamine [extracellular] + H+ [periplasm] → H+ [cytosol] + ferroxamine [periplasm]
   Genes: (YPO2193 and YPO0683) and YPO0682

340. D-glucarate transport via diffusion (extracellular to periplasm) (GLCRtex)
   D-Glucarate [extracellular] ⇌ D-Glucarate [periplasm]
   Genes: YPO1222

341. D-glucarate transport via proton symport; reversible (periplasm) (GLCRt2rpp)
   D-Glucarate [periplasm] + H+ [periplasm] ⇌ H+ [cytosol] + D-Glucarate [cytosol]

342. cytidine transport via diffusion (extracellular to periplasm) (CYTDtex)
   Cytidine [extracellular] ⇌ Cytidine [periplasm]
   Genes: YPO1222

343. cytidine transport in via proton symport; reversible (periplasm) (CYTDt2rpp)
   H+ [periplasm] + Cytidine [periplasm] ⇌ H+ [cytosol] + Cytidine [cytosol]

344. cytidine transport in via proton symport (periplasm) (CYTDt2pp)
   H+ [periplasm] + Cytidine [periplasm] → H+ [cytosol] + Cytidine [cytosol]
   Genes: YPO2983

345. Fatty acid (dodecanoate) transport via facilitated irreversible diffusion (extracellular to periplasm) (DDCAtexi)
   Dodecanoate (n-C12:0) [extracellular] → Dodecanoate (n-C12:0) [periplasm]
   Genes: YPO2744

346. Ribose 5-phosphate transport via diffusion (extracellular to periplasm) (R5Ptex)
   alpha-D-Ribose 5-phosphate [extracellular] ⇌ alpha-D-Ribose 5-phosphate [periplasm]
   Genes: YPO1222

347. dopamine transport via diffusion (extracellular to periplasm) (DOPAtex)
   Dopamine [extracellular] ⇌ Dopamine [periplasm]
   Genes: YPO1222

348. (R)-Propane-1;2-diol transport via diffusion (extracellular to periplasm) (12PPDRtex)
   (R)-Propane-1;2-diol [extracellular] ⇌ (R)-Propane-1;2-diol [periplasm]
   Genes: YPO1222

349. (R)-Propane-1;2-diol facilitated transport (periplasm) (12PPDRtpp)
   (R)-Propane-1;2-diol [periplasm] ⇌ (R)-Propane-1;2-diol [cytosol]

350. choline transport via diffusion (extracellular to periplasm) (CHLtex)
   Choline [extracellular] ⇌ Choline [periplasm]
   Genes: YPO1222

351. choline transport via proton symport (periplasm) (CHLt2pp)
   Choline [periplasm] + H+ [periplasm] → H+ [cytosol] + Choline [cytosol]
   Genes: YPO1168 or YPO2494

352. 2-Acyl-sn-glycero-3-phosphoethanolamine (n-C18:0) transporter via facilitated diffusion (periplasm) (2AGPE180tipp)
   2-Acyl-sn-glycero-3-phosphoethanolamine (n-C18:0) [periplasm] → 2-Acyl-sn-glycero-3-phosphoethanolamine (n-C18:0) [cytosol]
   Genes: YPO0792

353. mercury (Hg+2) transport via diffusion (extracellular to periplasm) (HG2tex)
   Hg2+ [extracellular] ⇌ Hg2+ [periplasm]
   Genes: YPO1222

354. L-isoleucine transport via diffusion (extracellular to periplasm) (ILEtex)
   L-Isoleucine [extracellular] ⇌ L-Isoleucine [periplasm]
   Genes: YPO1222

355. L-isoleucine transport via ABC system (periplasm) (ILEabcpp)
   ATP [cytosol] + L-Isoleucine [periplasm] + H2O [cytosol] → ADP [cytosol] + H+ [cytosol] + Phosphate [cytosol] + L-Isoleucine [cytosol]
   Genes: (((YPO3804 and YPO3805) and YPO3807) and YPO3808) and YPO3806

356. L-isoleucine reversible transport via proton symport (periplasm) (ILEt2rpp)
   L-Isoleucine [periplasm] + H+ [periplasm] ⇌ H+ [cytosol] + L-Isoleucine [cytosol]
   Genes: YPO3202

357. phosphatidylethanolamine transport via ABC system (n-C18:1; periplasm) (PE181abcpp)
   ATP [cytosol] + phosphatidylethanolamine (dioctadec-11-enoyl; n-C18:1) [cytosol] + H2O [cytosol] → ADP [cytosol] + H+ [cytosol] + phosphatidylethanolamine (dioctadec-11-enoyl; n-C18:1) [periplasm] + Phosphate [cytosol]
   Genes: YPO1395

358. UMP transport via diffusion (extracellular to periplasm) (UMPtex)
   UMP [extracellular] ⇌ UMP [periplasm]
   Genes: YPO1222

359. UDP-D-glucuronate transport via diffusion (extracellular to periplasm) (UDPGLCURtex)
   UDP-D-glucuronate [extracellular] ⇌ UDP-D-glucuronate [periplasm]
   Genes: YPO1222

360. arsenite efflux via ATP hydrolysis (periplasm) (ASO3t8pp), EC 3.6.3.16
   ATP [cytosol] + arsenite [cytosol] + H2O [cytosol] → ADP [cytosol] + H+ [cytosol] + Phosphate [cytosol] + arsenite [periplasm]
   Genes: YPO3347

361. CMP transport via diffusion (extracellular to periplasm) (CMPtex)
   CMP [extracellular] ⇌ CMP [periplasm]
   Genes: YPO1222

362. 2-Acyl-sn-glycero-3-phosphoglycerol (n-C18:1) transporter via facilitated diffusion (periplasm) (2AGPG181tipp)
   2-Acyl-sn-glycero-3-phosphoglycerol (n-C18:1) [periplasm] → 2-Acyl-sn-glycero-3-phosphoglycerol (n-C18:1) [cytosol]
   Genes: YPO0792

363. L-lysine transport via diffusion (extracellular to periplasm) (LYStex)
   L-Lysine [extracellular] ⇌ L-Lysine [periplasm]
   Genes: YPO1222

364. L-lysine transport via ABC system (periplasm) (LYSabcpp), EC 3.6.3.21
   ATP [cytosol] + L-Lysine [periplasm] + H2O [cytosol] → ADP [cytosol] + H+ [cytosol] + Phosphate [cytosol] + L-Lysine [cytosol]
   Genes: (YPO2776 and YPO2777) and YPO2775

365. L-lysine transport out via proton antiport (cytoplasm to periplasm) (LYSt3pp)
   L-Lysine [cytosol] + H+ [periplasm] → H+ [cytosol] + L-Lysine [periplasm]
   Genes: YPO0918

366. molybdate transport via diffusion (extracellular to periplasm) (MOBDtex)
   Molybdate [extracellular] ⇌ Molybdate [periplasm]
   Genes: YPO1222